dTDP-rhamnose synthesis in Bacillus anthracis str. 'Ames Ancestor'
Subsystem of Bacillus anthracis str. 'Ames Ancestor' SEED model (ModelSEED/ProjectNotebooks), a genome-scale metabolic model of Bacillus anthracis str. 'Ames Ancestor'. It holds 4 reactions and 5 genes.

- Glucose-1-phosphate + TTP ⇌ PPi + dTDPglucose in the cytosol. dTTP:alpha-D-glucose-1-phosphate thymidylyltransferase (EC 2.7.7.24), encoded by peg.1436.
- dTDPglucose → H2O + dTDP-4-oxo-6-deoxy-D-glucose in the cytosol. dTDPglucose 4,6-hydro-lyase (EC 4.2.1.46), encoded by (peg.1438) or (peg.779).
- dTDP-4-oxo-6-deoxy-D-glucose ⇌ dTDP-4-oxo-L-rhamnose in the cytosol. dTDP-4-dehydro-6-deoxy-D-glucose 3,5-epimerase (EC 5.1.3.13), encoded by peg.1437.
- NADP + dTDP-rhamnose ⇌ NADPH + H+ + dTDP-4-oxo-L-rhamnose in the cytosol. dTDP-6-deoxy-L-mannose:NADP+ 4-oxidoreductase (EC 1.1.1.133), encoded by peg.1439.